Exchange and demand reactions in Cellulosilyticum lentocellum
Subsystem of 29360.0 (lanl/friendlyNets), a genome-scale metabolic model of Cellulosilyticum lentocellum. It holds 120 reactions.

Boundary reactions, extracellular space, both ways: L-methionine R-oxide; Pb; Xylose; L-alanylglycine; ala-L-Thr-L; ala-L-glu-L; Salicin; L-Proline; Na+; Cd2+; Cbl; L-Lysine; H+; Cadaverine; GLUM; D-Fructose; Glycerol-3-phosphate; L-Glutamate; Ca2+; Cu2+; L-Leucine; D-Mannitol; chromate; Cys-Gly; NH3; L-Arginine; Ornithine; Ni2+; hexanesulfonate; Maltose; K+; Gly-Met; Phosphate; L-Methionine; Zn2+; ala-L-asp-L; Sucrose; Melibiose; ethanesulfonate; Dulcose; Taurine; Gly-Phe; Spermidine; Ferrichrome; D-Methionine; L-Aspartate; N-Acetyl-D-glucosamine; Gly-Cys; Ursin; Putrescine; XAN; Gly-Gln; Riboflavin; L-Arabinose; Amylotriose; Citrate; fe3; Sorbitol; Vitamin B12r; Cytosine; Molybdate; D-Mannose; Fe2+; Isethionate; butanesulfonate; Formate; Gly-Tyr; Sulfate; Co2+; L-Methionine S-oxide; Hg2+; Ala-Leu; Aminoethanol; L-Cysteate; gly-asp-L; D-Glucose; MOPS; TRHL; Sulfoacetate; gly-pro-L; Mg; H2S2O3; Maltohexaose; Gly-Leu; L-Isoleucine; BIOT; Vitamin B12; gly-glu-L; methanesulfonate; Ala-Gln; Uracil; met-L-ala-L; L-Valine; gly-asn-L; Ala-His; Calomide; Ala-Ala; H2O; O2; CO2; Enterobactin; Fe-enterochlin.
Boundary reactions, cytosol, leaves the system: Biomass; glycogen(n-1); S-Adenosyl-4-methylthio-2-oxobutanoate.
Boundary reactions, extracellular space, enters the system: NADP; Thiamin; Mn2+; Deoxyadenosine; Folate; dATP; L-Tryptophan; GSH; CoA; GTP; 8-Amino-7-oxononanoate; Heme; Cl-; 1,2-Diacyl-sn-glycerol dioctadecanoyl.
Boundary reactions, extracellular space, leaves the system: 7-8-Diaminononanoate.